A KEGG organism pathway
Organism: Capnocytophaga sp. ARDL2 (Prokaryotes > Bacteria > Bacteroidota > Capnocytophaga)
Projected from a reference pathway through KEGG orthologs, so not all of it need apply to this organism.
Only part of this genome's gene assignments is listed here.

Genes:
  glyA (AB4865_00230): glycine hydroxymethyltransferase [K00600; EC 2.1.2.1]

The pathway described above: Folate transport and metabolism - Capnocytophaga sp. ARDL2
KEGG pathway capa04981
Class: Organismal Systems > Digestive system
